Transport, Inner Membrane in Legionella oakridgensis ATCC 33761 = DSM 21215
Subsystem of KBase model GCF_000512355.1, a genome-scale metabolic model of Legionella oakridgensis ATCC 33761 = DSM 21215. It holds 7 reactions and 8 genes.
The model file names no subsystems; reactions are grouped by the subsystem or pathway that their identifiers have in BiGG, VMH, KEGG or MetaCyc, so a group may be only a fragment of its pathway.

1. ATP phosphohydrolase (glycerol-3-phosphate-importing) (rxn05158_c0), EC 3.6.3.20, 7.6.2.j
   H2O [cytosol] + ATP [cytosol] + Glycerol-3-phosphate [extracellular space] → ADP [cytosol] + Phosphate [cytosol] + H+ [cytosol] + Glycerol-3-phosphate [cytosol]
   Genes: LOA_RS08165 or LOA_RS07735

2. nonpolar-amino-acid-transporting ATPase (rxn05219_c0), EC 3.6.3.22
   H2O [cytosol] + ATP [cytosol] + L-Methionine [extracellular space] → ADP [cytosol] + Phosphate [cytosol] + L-Methionine [cytosol] + H+ [cytosol]
   Genes: LOA_RS09975 and LOA_RS09970

3. spermidine transport via ABC system (rxn05175_c0), EC 3.6.3.31
   H2O [cytosol] + ATP [cytosol] + Spermidine [extracellular space] → ADP [cytosol] + Phosphate [cytosol] + H+ [cytosol] + Spermidine [cytosol]
   Genes: LOA_RS05485 and LOA_RS05490 and LOA_RS05475 and LOA_RS05480

4. D-methionine transport via ABC system (rxn05183_c0), EC 7.4.2.j
   H2O [cytosol] + ATP [cytosol] + D-Methionine [extracellular space] → ADP [cytosol] + Phosphate [cytosol] + H+ [cytosol] + D-Methionine [cytosol]
   Genes: LOA_RS09975 and LOA_RS09970

5. putrescine transport via ABC system (rxn05163_c0), EC 3.6.3.31
   H2O [cytosol] + ATP [cytosol] + Putrescine [extracellular space] → ADP [cytosol] + Phosphate [cytosol] + H+ [cytosol] + Putrescine [cytosol]
   Genes: LOA_RS05485 and LOA_RS05490 and LOA_RS05475 and LOA_RS05480

6. D-glucose transport via PEP:Pyr PTS (rxn05226_c0)
   D-Glucose [extracellular space] + Phosphoenolpyruvate [cytosol] → Pyruvate [cytosol] + D-glucose-6-phosphate [cytosol]

7. manganese transport in via proton symport (rxn05618_c0), EC 2.A.55.-.-
   Mn2+ [extracellular space] + H+ [extracellular space] → Mn2+ [cytosol] + H+ [cytosol]

Genes: LOA_RS08165, LOA_RS07735, LOA_RS09975, LOA_RS09970, LOA_RS05485, LOA_RS05490, LOA_RS05475, LOA_RS05480